Streptomycin biosynthesis in Acidiphilium multivorum AIU301
Subsystem of KBase model GCF_000202835.1, a genome-scale metabolic model of Acidiphilium multivorum AIU301. It holds 6 reactions and 23 genes.
The model file names no subsystems; reactions are grouped by the subsystem or pathway that their identifiers have in BiGG, VMH, KEGG or MetaCyc, so a group may be only a fragment of its pathway.

1. dTTP:alpha-D-glucose-1-phosphate thymidylyltransferase (rxn01675_c0), EC 2.7.7.24
   Glucose-1-phosphate + TTP <-> PPi + dTDPglucose  (cytosol)
   Genes: ACMV_RS19055 and ACMV_RS03390 and ACMV_RS06220

2. dTDPglucose 4,6-hydro-lyase (rxn01997_c0), EC 4.2.1.46
   dTDPglucose -> H2O + dTDP-4-oxo-6-deoxy-D-glucose  (cytosol)
   Genes: ACMV_RS03395 and ACMV_RS06215 and ACMV_RS19050

3. dTDP-4-dehydro-6-deoxy-D-glucose 3,5-epimerase (rxn02000_c0), EC 5.1.3.13
   dTDP-4-oxo-6-deoxy-D-glucose <-> dTDP-4-oxo-L-rhamnose  (cytosol)
   Genes: ACMV_RS03385 and ACMV_RS03295 and ACMV_RS06225 and ACMV_RS19060

4. dTDP-6-deoxy-L-mannose:NADP+ 4-oxidoreductase (rxn02003_c0), EC 1.1.1.133
   NADP + dTDP-rhamnose <-> NADPH + H+ + dTDP-4-oxo-L-rhamnose  (cytosol)
   Genes: ACMV_RS03380 and ACMV_RS06230 and ACMV_RS19065

5. 1D-myo-Inositol 3-phosphate phosphohydrolase (rxn00883_c0), EC 3.1.3.25
   H2O + Inositol 3-phosphate -> Phosphate + L-Inositol  (cytosol)
   Genes: ACMV_RS04495 and ACMV_RS08740

6. myo-Inositol:NAD+ 2-oxidoreductase (rxn00879_c0), EC 1.1.1.18
   NAD + L-Inositol <-> NADH + H+ + 2-Inosose  (cytosol)
   Genes: ACMV_RS17595 and ACMV_RS12740 and ACMV_RS17765 and ACMV_RS12745 and ACMV_RS17645 and ACMV_RS17750 and ACMV_RS17760 and ACMV_RS12700

Genes: ACMV_RS03385, ACMV_RS03295, ACMV_RS06225, ACMV_RS19060, ACMV_RS03395, ACMV_RS06215, ACMV_RS19050, ACMV_RS17595, ACMV_RS12740, ACMV_RS17765, ACMV_RS12745, ACMV_RS17645, ACMV_RS17750, ACMV_RS17760, ACMV_RS12700, ACMV_RS19055, ACMV_RS03390, ACMV_RS06220, ACMV_RS04495, ACMV_RS08740, ACMV_RS03380, ACMV_RS06230, ACMV_RS19065